One subsystem of Lactobacillus fermentum strain VRI-003 (Tjmoutinho/Lactobacillus), a genome-scale metabolic model of Limosilactobacillus fermentum: 3 reactions and 3 genes.
The model file names no subsystems; reactions are grouped by the subsystem or pathway that their identifiers have in BiGG, VMH, KEGG or MetaCyc, so a group may be only a fragment of its pathway.

1. ATP:acetate phosphotransferase, EC 2.7.2.1, 2.7.2.15
   ATP + Acetate <=> ADP + Acetylphosphate  (cytosol)
   Genes: 1613_._132_._peg_._563

2. acetyl-CoA:phosphate acetyltransferase, EC 2.3.1.8
   Phosphate + Acetyl-CoA <=> CoA + Acetylphosphate  (cytosol)
   Genes: 1613_._132_._peg_._412

3. L-arginine:taurine amidinotransferase, EC 2.1.4.1
   L-Arginine + Taurine <=> Ornithine + Taurocyamine  (cytosol)
   Genes: 1613_._132_._peg_._1923

Subsystem: Taurine and hypotaurine metabolism